Blood group synthesis in Homo sapiens (part 1 of 3)
Subsystem of Male whole body metabolic reconstruction, Harvetta. (Digital-Metabolic-Twin-Centre/gpuGEM), a genome-scale metabolic model of Homo sapiens. It holds 280 reactions and 11 genes.

- Galactosyl Glucosyl Ceramide + Uridine diphosphate-N-acetylglucosamine -> Hydrogen Ion + Uridine 5'-diphosphate + Lactotriaosylceramide in the Golgi apparatus. "UDP-GlcNac:Betagal Beta-1, 3-N-Acetylglucosaminyltransferase 5", encoded by B3GNT5.
- Uridine diphosphategalactose + Lactotriaosylceramide -> Hydrogen Ion + Uridine 5'-diphosphate + D-Glucosylceramide in the Golgi apparatus. Beta Galactosyltransferase, no gene assigned.
- D-Glucosylceramide + GDP-L-fucose -> Hydrogen Ion + Type Ih Glycolipid + Guanosine diphosphate in the Golgi apparatus. Galactoside 2-Alpha-L-Fucosyltransferase 1 (EC 2.4.1.69), encoded by FUT1.
- Type Ih Glycolipid + Uridine diphosphate-N-acetylgalactosamine -> Hydrogen Ion + Uridine 5'-diphosphate + Type Ia Glycolipid in the Golgi apparatus. "Abo Blood Group (Transferase A, Alpha 1-3-N-Acetylgalactosaminyltransferase", encoded by ABO.
- Type Ia Glycolipid + GDP-L-fucose -> Hydrogen Ion + Guanosine diphosphate + (Gal)2 (GalNac)1 (Glc)1 (GlcNac)1 (LFuc)2 (Cer)1 in the Golgi apparatus. "Fucosyltransferase 3 (Galactoside 3 (4)-L-Fucosyltransferase, Lewis Blood Group Included) 1", encoded by FUT3.
- Uridine diphosphategalactose + Type Ih Glycolipid -> Hydrogen Ion + Uridine 5'-diphosphate + Gal-Alpha1->3(Fuc-Alpha1->2)Gal-Beta1->3GlcNac-Beta1->3LacCer in the Golgi apparatus. "Abo Blood Group (Transferase A, Alpha 1-3-N-Acetylgalactosaminyltransferase", encoded by ABO.
- Gal-Alpha1->3(Fuc-Alpha1->2)Gal-Beta1->3GlcNac-Beta1->3LacCer + GDP-L-fucose -> Hydrogen Ion + Guanosine diphosphate + (Gal)3 (Glc)1 (GlcNac)1 (LFuc)2 (Cer)1 in the Golgi apparatus. "Fucosyltransferase 3 (Galactoside 3 (4)-L-Fucosyltransferase, Lewis Blood Group Included) 1", encoded by FUT3.
- D-Glucosylceramide + Cytidine monophosphate N-acetylneuraminic acid -> Hydrogen Ion + Cytidine monophosphate + (Gal)3 (Glc)1 (GlcNac)1 (Cer)1 in the Golgi apparatus. "St3 Beta-Galactoside Alpha-2, 3-Sialyltransferase 3", encoded by ST3GAL3 or ST3GAL3 or ST3GAL3 or ST3GAL3 or ST3GAL3 or ST3GAL3 or ST3GAL3 or ST3GAL3 or ST3GAL3 or ST3GAL3 or ST3GAL3.
- GDP-L-fucose + (Gal)3 (Glc)1 (GlcNac)1 (Cer)1 -> Hydrogen Ion + Guanosine diphosphate + "Iv3-A-Neu5Ac,Iii4-A-Fuc-Lc4Cer" in the Golgi apparatus. "Fucosyltransferase 3 (Galactoside 3 (4)-L-Fucosyltransferase, Lewis Blood Group Included) 1", encoded by FUT3.
- Uridine diphosphategalactose + Lactotriaosylceramide -> Hydrogen Ion + Uridine 5'-diphosphate + Lactoneotetraosylceramide in the Golgi apparatus. "UDP-GlcNac:Betagal Beta-1, 3-N-Acetylglucosaminyltransferase 3, Golgi Apparatus", encoded by B3GNT3.
- Uridine diphosphate-N-acetylglucosamine + Lactoneotetraosylceramide -> Hydrogen Ion + Uridine 5'-diphosphate + "N-Acetyl-D-Glucosaminyl-1,3-Beta-D-Galactosyl-1,4-N-Acetyl-Beta-D-Glucosaminyl-1,3-Beta-D-Galactosyl-1,4-Beta-D-Glucosylceramide" in the Golgi apparatus. "UDP-GlcNac:Betagal Beta-1, 3-N-Acetylglucosaminyltransferase 1", encoded by B3GNT2.
- Uridine diphosphategalactose + "N-Acetyl-D-Glucosaminyl-1,3-Beta-D-Galactosyl-1,4-N-Acetyl-Beta-D-Glucosaminyl-1,3-Beta-D-Galactosyl-1,4-Beta-D-Glucosylceramide" -> Hydrogen Ion + Uridine 5'-diphosphate + Nlc6Cer in the Golgi apparatus. "UDP-GlcNac:Betagal Beta-1, 3-N-Acetylglucosaminyltransferase 3, Golgi Apparatus", encoded by B3GNT3.
- Uridine diphosphate-N-acetylglucosamine + Nlc6Cer -> Hydrogen Ion + Uridine 5'-diphosphate + Nlc7Cer in the Golgi apparatus. "UDP-GlcNac:Betagal Beta-1, 3-N-Acetylglucosaminyltransferase 1", encoded by B3GNT2 or B3GNT2.
- Uridine diphosphategalactose + Nlc7Cer -> Hydrogen Ion + Uridine 5'-diphosphate + Nlc8Cer in the Golgi apparatus. "UDP-GlcNac:Betagal Beta-1, 3-N-Acetylglucosaminyltransferase 3, Golgi Apparatus", encoded by B3GNT3.
- Nlc8Cer + GDP-L-fucose -> Hydrogen Ion + Guanosine diphosphate + (Gal)4 (Glc)1 (GlcNac)3 (LFuc)1 (Cer)1 in the Golgi apparatus. "Alpha- (1, 3)-Fucosyltransferase", encoded by FUT9.
- GDP-L-fucose + (Gal)4 (Glc)1 (GlcNac)3 (LFuc)1 (Cer)1 -> Hydrogen Ion + Guanosine diphosphate + (Gal)4 (Glc)1 (GlcNac)3 (LFuc)2 (Cer)1 in the Golgi apparatus. "Alpha- (1, 3)-Fucosyltransferase", encoded by FUT9.
- GDP-L-fucose + (Gal)4 (Glc)1 (GlcNac)3 (LFuc)2 (Cer)1 -> Hydrogen Ion + Guanosine diphosphate + (Gal)4 (Glc)1 (GlcNac)3 (LFuc)3 (Cer)1 in the Golgi apparatus. "Alpha- (1, 3)-Fucosyltransferase", encoded by FUT9.
- Nlc6Cer + GDP-L-fucose -> Hydrogen Ion + Vi2Fuc-Nlc6 + Guanosine diphosphate in the Golgi apparatus. Galactoside 2-Alpha-L-Fucosyltransferase 1, encoded by FUT1.
- Uridine diphosphate-N-acetylgalactosamine + Vi2Fuc-Nlc6 -> Hydrogen Ion + Uridine 5'-diphosphate + (Gal)3 (GalNac)1 (Glc)1 (GlcNac)2 (LFuc)1 (Cer)1 in the Golgi apparatus. "Abo Blood Group (Transferase A, Alpha 1-3-N-Acetylgalactosaminyltransferase", encoded by ABO.
- Uridine diphosphategalactose + (Gal)3 (GalNac)1 (Glc)1 (GlcNac)2 (LFuc)1 (Cer)1 -> Hydrogen Ion + Uridine 5'-diphosphate + (Gal)4 (GalNac)1 (Glc)1 (GlcNac)2 (LFuc)1 (Cer)1 in the Golgi apparatus. "UDP-GlcNac:Betagal Beta-1, 3-N-Acetylglucosaminyltransferase 3, Golgi Apparatus", encoded by B3GNT3.
- (Gal)4 (GalNac)1 (Glc)1 (GlcNac)2 (LFuc)1 (Cer)1 + GDP-L-fucose -> Hydrogen Ion + (Gal)4 (GalNac)1 (Glc)1 (GlcNac)2 (LFuc)2 (Cer)1 + Guanosine diphosphate in the Golgi apparatus. Galactoside 2-Alpha-L-Fucosyltransferase 1, encoded by FUT1.
- Uridine diphosphate-N-acetylgalactosamine + (Gal)4 (GalNac)1 (Glc)1 (GlcNac)2 (LFuc)2 (Cer)1 -> Hydrogen Ion + Uridine 5'-diphosphate + Type III Ab Glycan in the Golgi apparatus. "Abo Blood Group (Transferase A, Alpha 1-3-N-Acetylgalactosaminyltransferase", encoded by ABO.
- Uridine diphosphategalactose + Vi2Fuc-Nlc6 -> Hydrogen Ion + Uridine 5'-diphosphate + (Gal)4 (Glc)1 (GlcNac)2 (LFuc)1 (Cer)1 in the Golgi apparatus. "Abo Blood Group (Transferase A, Alpha 1-3-N-Acetylgalactosaminyltransferase", encoded by ABO.
- Uridine diphosphate-N-acetylglucosamine + Nlc6Cer -> Hydrogen Ion + Uridine 5'-diphosphate + (Gal)3 (Glc)1 (Glcnac)3 (Cer)1 in the Golgi apparatus. "N-Acetyllactosaminide Beta-1, 6-N-Acetylglucosaminyl-Transferase", encoded by GCNT2.
- Uridine diphosphategalactose + (Gal)3 (Glc)1 (Glcnac)3 (Cer)1 -> Hydrogen Ion + Uridine 5'-diphosphate + I-Antigen in the Golgi apparatus. "UDP-GlcNac:Betagal Beta-1, 3-N-Acetylglucosaminyltransferase 3, Golgi Apparatus", encoded by B3GNT3.
- I-Antigen + 2 GDP-L-fucose -> 2 Hydrogen Ion + (Gal)4 (Glc)1 (GlcNac)3 (LFuc)2 (Cer)1 + 2 Guanosine diphosphate in the Golgi apparatus. Galactoside 2-Alpha-L-Fucosyltransferase 1, encoded by FUT1.
- 2 Uridine diphosphategalactose + (Gal)4 (Glc)1 (GlcNac)3 (LFuc)2 (Cer)1 -> 2 Hydrogen Ion + 2 Uridine 5'-diphosphate + (Gal)6 (Glc)1 (GlcNac)3 (LFuc)2 (Cer)1 in the Golgi apparatus. "Abo Blood Group (Transferase A, Alpha 1-3-N-Acetylgalactosaminyltransferase", encoded by ABO.
- Nlc6Cer + Cytidine monophosphate N-acetylneuraminic acid -> Hydrogen Ion + Vi3Neuac-Nlc6Cer + Cytidine monophosphate in the Golgi apparatus. "Type 2 Lactosamine Alpha-2, 3-Sialyltransferase", encoded by ST3GAL6.
- Lactoneotetraosylceramide + GDP-L-fucose -> Hydrogen Ion + Type Iih Glycolipid + Guanosine diphosphate in the Golgi apparatus. Galactoside 2-Alpha-L-Fucosyltransferase 1, encoded by FUT1.
- Uridine diphosphategalactose + Type Iih Glycolipid -> Hydrogen Ion + Uridine 5'-diphosphate + (Gal)3 (Glc)1 (GlcNac)1 (LFuc)1 (Cer)1 in the Golgi apparatus. "Abo Blood Group (Transferase A, Alpha 1-3-N-Acetylgalactosaminyltransferase", encoded by ABO.
- Uridine diphosphate-N-acetylgalactosamine + Type Iih Glycolipid -> Hydrogen Ion + Uridine 5'-diphosphate + (Gal)2 (GalNac)1 (Glc)1 (GlcNac)1 (LFuc)1 (Cer)1 in the Golgi apparatus. "Abo Blood Group (Transferase A, Alpha 1-3-N-Acetylgalactosaminyltransferase", encoded by ABO.
- Uridine diphosphategalactose + (Gal)2 (GalNac)1 (Glc)1 (GlcNac)1 (LFuc)1 (Cer)1 -> Hydrogen Ion + Uridine 5'-diphosphate + (Gal)3 (GalNac)1 (Glc)1 (GlcNac)1 (LFuc)1 (Cer)1 in the Golgi apparatus. "UDP-GlcNac:Betagal Beta-1, 3-N-Acetylglucosaminyltransferase 3, Golgi Apparatus", encoded by B3GNT3.
- (Gal)3 (GalNac)1 (Glc)1 (GlcNac)1 (LFuc)1 (Cer)1 + GDP-L-fucose -> Hydrogen Ion + Type Iiih Glycolipid + Guanosine diphosphate in the Golgi apparatus. Galactoside 2-Alpha-L-Fucosyltransferase 1, encoded by FUT1.
- Uridine diphosphate-N-acetylgalactosamine + Type Iiih Glycolipid -> Hydrogen Ion + Uridine 5'-diphosphate + Type IIIA Glycolipid in the Golgi apparatus. "Abo Blood Group (Transferase A, Alpha 1-3-N-Acetylgalactosaminyltransferase", encoded by ABO.
- Galactosyl Glucosyl Ceramide + Uridine diphosphate-N-acetylglucosamine -> Hydrogen Ion + Uridine 5'-diphosphate + Lactotriaosylceramide in the Golgi apparatus. "UDP-GlcNac:Betagal Beta-1, 3-N-Acetylglucosaminyltransferase 5", encoded by B3GNT5.
- Uridine diphosphategalactose + Lactotriaosylceramide -> Hydrogen Ion + Uridine 5'-diphosphate + D-Glucosylceramide in the Golgi apparatus. Beta Galactosyltransferase, no gene assigned.
- D-Glucosylceramide + Cytidine monophosphate N-acetylneuraminic acid -> Hydrogen Ion + Cytidine monophosphate + (Gal)3 (Glc)1 (GlcNac)1 (Cer)1 in the Golgi apparatus. "St3 Beta-Galactoside Alpha-2, 3-Sialyltransferase 3", encoded by ST3GAL3 or ST3GAL3 or ST3GAL3 or ST3GAL3 or ST3GAL3 or ST3GAL3 or ST3GAL3 or ST3GAL3 or ST3GAL3 or ST3GAL3 or ST3GAL3.
- GDP-L-fucose + (Gal)3 (Glc)1 (GlcNac)1 (Cer)1 -> Hydrogen Ion + Guanosine diphosphate + "Iv3-A-Neu5Ac,Iii4-A-Fuc-Lc4Cer" in the Golgi apparatus. "Fucosyltransferase 3 (Galactoside 3 (4)-L-Fucosyltransferase, Lewis Blood Group Included) 1", encoded by FUT3.
- Uridine diphosphategalactose + Lactotriaosylceramide -> Hydrogen Ion + Uridine 5'-diphosphate + Lactoneotetraosylceramide in the Golgi apparatus. "UDP-GlcNac:Betagal Beta-1, 3-N-Acetylglucosaminyltransferase 3, Golgi Apparatus", encoded by B3GNT3.
- Uridine diphosphate-N-acetylglucosamine + Lactoneotetraosylceramide -> Hydrogen Ion + Uridine 5'-diphosphate + "N-Acetyl-D-Glucosaminyl-1,3-Beta-D-Galactosyl-1,4-N-Acetyl-Beta-D-Glucosaminyl-1,3-Beta-D-Galactosyl-1,4-Beta-D-Glucosylceramide" in the Golgi apparatus. "UDP-GlcNac:Betagal Beta-1, 3-N-Acetylglucosaminyltransferase 1", encoded by B3GNT2.
- Uridine diphosphategalactose + "N-Acetyl-D-Glucosaminyl-1,3-Beta-D-Galactosyl-1,4-N-Acetyl-Beta-D-Glucosaminyl-1,3-Beta-D-Galactosyl-1,4-Beta-D-Glucosylceramide" -> Hydrogen Ion + Uridine 5'-diphosphate + Nlc6Cer in the Golgi apparatus. "UDP-GlcNac:Betagal Beta-1, 3-N-Acetylglucosaminyltransferase 3, Golgi Apparatus", encoded by B3GNT3.
- Uridine diphosphate-N-acetylglucosamine + Nlc6Cer -> Hydrogen Ion + Uridine 5'-diphosphate + (Gal)3 (Glc)1 (Glcnac)3 (Cer)1 in the Golgi apparatus. "N-Acetyllactosaminide Beta-1, 6-N-Acetylglucosaminyl-Transferase", encoded by GCNT2.
- Uridine diphosphategalactose + (Gal)3 (Glc)1 (Glcnac)3 (Cer)1 -> Hydrogen Ion + Uridine 5'-diphosphate + I-Antigen in the Golgi apparatus. "UDP-GlcNac:Betagal Beta-1, 3-N-Acetylglucosaminyltransferase 3, Golgi Apparatus", encoded by B3GNT3.
- I-Antigen + 2 GDP-L-fucose -> 2 Hydrogen Ion + (Gal)4 (Glc)1 (GlcNac)3 (LFuc)2 (Cer)1 + 2 Guanosine diphosphate in the Golgi apparatus. Galactoside 2-Alpha-L-Fucosyltransferase 1, encoded by FUT1.
- 2 Uridine diphosphategalactose + (Gal)4 (Glc)1 (GlcNac)3 (LFuc)2 (Cer)1 -> 2 Hydrogen Ion + 2 Uridine 5'-diphosphate + (Gal)6 (Glc)1 (GlcNac)3 (LFuc)2 (Cer)1 in the Golgi apparatus. "Abo Blood Group (Transferase A, Alpha 1-3-N-Acetylgalactosaminyltransferase", encoded by ABO.
- Lactoneotetraosylceramide + Cytidine monophosphate N-acetylneuraminic acid -> Hydrogen Ion + Cytidine monophosphate + "Alpha-N-Acetylneuraminyl-2,3-Beta-D-Galactosyl-1,4-N-Acetyl-Beta-D-Glucosaminyl-1,3-Beta-D-Galactosyl-1,4-D-Glucosylceramide" in the Golgi apparatus. "Type 2 Lactosamine Alpha-2, 3-Sialyltransferase" (EC 2.4.99.10), encoded by ST3GAL6.
- Cytidine monophosphate N-acetylneuraminic acid + "Alpha-N-Acetylneuraminyl-2,3-Beta-D-Galactosyl-1,4-N-Acetyl-Beta-D-Glucosaminyl-1,3-Beta-D-Galactosyl-1,4-D-Glucosylceramide" -> Hydrogen Ion + "3',8'-LD1" + Cytidine monophosphate in the Golgi apparatus. "Alpha-2, 8-Sialyltransferase 8E", encoded by ST8SIA5.
- Galactosyl Glucosyl Ceramide + Uridine diphosphate-N-acetylglucosamine -> Hydrogen Ion + Uridine 5'-diphosphate + Lactotriaosylceramide in the Golgi apparatus. "UDP-GlcNac:Betagal Beta-1, 3-N-Acetylglucosaminyltransferase 5", encoded by B3GNT5.
- Uridine diphosphategalactose + Lactotriaosylceramide -> Hydrogen Ion + Uridine 5'-diphosphate + D-Glucosylceramide in the Golgi apparatus. Beta Galactosyltransferase, no gene assigned.
- D-Glucosylceramide + Cytidine monophosphate N-acetylneuraminic acid -> Hydrogen Ion + Cytidine monophosphate + (Gal)3 (Glc)1 (GlcNac)1 (Cer)1 in the Golgi apparatus. "St3 Beta-Galactoside Alpha-2, 3-Sialyltransferase 3", encoded by ST3GAL3 or ST3GAL3 or ST3GAL3 or ST3GAL3 or ST3GAL3 or ST3GAL3 or ST3GAL3 or ST3GAL3 or ST3GAL3 or ST3GAL3 or ST3GAL3.
- GDP-L-fucose + (Gal)3 (Glc)1 (GlcNac)1 (Cer)1 -> Hydrogen Ion + Guanosine diphosphate + "Iv3-A-Neu5Ac,Iii4-A-Fuc-Lc4Cer" in the Golgi apparatus. "Fucosyltransferase 3 (Galactoside 3 (4)-L-Fucosyltransferase, Lewis Blood Group Included) 1", encoded by FUT3.
- Uridine diphosphategalactose + Lactotriaosylceramide -> Hydrogen Ion + Uridine 5'-diphosphate + Lactoneotetraosylceramide in the Golgi apparatus. "UDP-GlcNac:Betagal Beta-1, 3-N-Acetylglucosaminyltransferase 3, Golgi Apparatus", encoded by B3GNT3.
- Uridine diphosphate-N-acetylglucosamine + Lactoneotetraosylceramide -> Hydrogen Ion + Uridine 5'-diphosphate + "N-Acetyl-D-Glucosaminyl-1,3-Beta-D-Galactosyl-1,4-N-Acetyl-Beta-D-Glucosaminyl-1,3-Beta-D-Galactosyl-1,4-Beta-D-Glucosylceramide" in the Golgi apparatus. "UDP-GlcNac:Betagal Beta-1, 3-N-Acetylglucosaminyltransferase 1", encoded by B3GNT2.
- Uridine diphosphategalactose + "N-Acetyl-D-Glucosaminyl-1,3-Beta-D-Galactosyl-1,4-N-Acetyl-Beta-D-Glucosaminyl-1,3-Beta-D-Galactosyl-1,4-Beta-D-Glucosylceramide" -> Hydrogen Ion + Uridine 5'-diphosphate + Nlc6Cer in the Golgi apparatus. "UDP-GlcNac:Betagal Beta-1, 3-N-Acetylglucosaminyltransferase 3, Golgi Apparatus", encoded by B3GNT3.
- Uridine diphosphate-N-acetylglucosamine + Nlc6Cer -> Hydrogen Ion + Uridine 5'-diphosphate + (Gal)3 (Glc)1 (Glcnac)3 (Cer)1 in the Golgi apparatus. "N-Acetyllactosaminide Beta-1, 6-N-Acetylglucosaminyl-Transferase", encoded by GCNT2.
- Uridine diphosphategalactose + (Gal)3 (Glc)1 (Glcnac)3 (Cer)1 -> Hydrogen Ion + Uridine 5'-diphosphate + I-Antigen in the Golgi apparatus. "UDP-GlcNac:Betagal Beta-1, 3-N-Acetylglucosaminyltransferase 3, Golgi Apparatus", encoded by B3GNT3.
- I-Antigen + 2 GDP-L-fucose -> 2 Hydrogen Ion + (Gal)4 (Glc)1 (GlcNac)3 (LFuc)2 (Cer)1 + 2 Guanosine diphosphate in the Golgi apparatus. Galactoside 2-Alpha-L-Fucosyltransferase 1, encoded by FUT1.
- 2 Uridine diphosphategalactose + (Gal)4 (Glc)1 (GlcNac)3 (LFuc)2 (Cer)1 -> 2 Hydrogen Ion + 2 Uridine 5'-diphosphate + (Gal)6 (Glc)1 (GlcNac)3 (LFuc)2 (Cer)1 in the Golgi apparatus. "Abo Blood Group (Transferase A, Alpha 1-3-N-Acetylgalactosaminyltransferase", encoded by ABO.
- Lactoneotetraosylceramide + Cytidine monophosphate N-acetylneuraminic acid -> Hydrogen Ion + Cytidine monophosphate + "Alpha-N-Acetylneuraminyl-2,3-Beta-D-Galactosyl-1,4-N-Acetyl-Beta-D-Glucosaminyl-1,3-Beta-D-Galactosyl-1,4-D-Glucosylceramide" in the Golgi apparatus. "Type 2 Lactosamine Alpha-2, 3-Sialyltransferase" (EC 2.4.99.10), encoded by ST3GAL6.
- Cytidine monophosphate N-acetylneuraminic acid + "Alpha-N-Acetylneuraminyl-2,3-Beta-D-Galactosyl-1,4-N-Acetyl-Beta-D-Glucosaminyl-1,3-Beta-D-Galactosyl-1,4-D-Glucosylceramide" -> Hydrogen Ion + "3',8'-LD1" + Cytidine monophosphate in the Golgi apparatus. "Alpha-2, 8-Sialyltransferase 8E", encoded by ST8SIA5.
- Galactosyl Glucosyl Ceramide + Uridine diphosphate-N-acetylglucosamine -> Hydrogen Ion + Uridine 5'-diphosphate + Lactotriaosylceramide in the Golgi apparatus. "UDP-GlcNac:Betagal Beta-1, 3-N-Acetylglucosaminyltransferase 5", encoded by B3GNT5.
- Uridine diphosphategalactose + Lactotriaosylceramide -> Hydrogen Ion + Uridine 5'-diphosphate + D-Glucosylceramide in the Golgi apparatus. Beta Galactosyltransferase, no gene assigned.
- D-Glucosylceramide + Cytidine monophosphate N-acetylneuraminic acid -> Hydrogen Ion + Cytidine monophosphate + (Gal)3 (Glc)1 (GlcNac)1 (Cer)1 in the Golgi apparatus. "St3 Beta-Galactoside Alpha-2, 3-Sialyltransferase 3", encoded by ST3GAL3 or ST3GAL3 or ST3GAL3 or ST3GAL3 or ST3GAL3 or ST3GAL3 or ST3GAL3 or ST3GAL3 or ST3GAL3 or ST3GAL3 or ST3GAL3.
- GDP-L-fucose + (Gal)3 (Glc)1 (GlcNac)1 (Cer)1 -> Hydrogen Ion + Guanosine diphosphate + "Iv3-A-Neu5Ac,Iii4-A-Fuc-Lc4Cer" in the Golgi apparatus. "Fucosyltransferase 3 (Galactoside 3 (4)-L-Fucosyltransferase, Lewis Blood Group Included) 1", encoded by FUT3.
- Uridine diphosphategalactose + Lactotriaosylceramide -> Hydrogen Ion + Uridine 5'-diphosphate + Lactoneotetraosylceramide in the Golgi apparatus. "UDP-GlcNac:Betagal Beta-1, 3-N-Acetylglucosaminyltransferase 3, Golgi Apparatus", encoded by B3GNT3.
- Uridine diphosphate-N-acetylglucosamine + Lactoneotetraosylceramide -> Hydrogen Ion + Uridine 5'-diphosphate + "N-Acetyl-D-Glucosaminyl-1,3-Beta-D-Galactosyl-1,4-N-Acetyl-Beta-D-Glucosaminyl-1,3-Beta-D-Galactosyl-1,4-Beta-D-Glucosylceramide" in the Golgi apparatus. "UDP-GlcNac:Betagal Beta-1, 3-N-Acetylglucosaminyltransferase 1", encoded by B3GNT2.
- Uridine diphosphategalactose + "N-Acetyl-D-Glucosaminyl-1,3-Beta-D-Galactosyl-1,4-N-Acetyl-Beta-D-Glucosaminyl-1,3-Beta-D-Galactosyl-1,4-Beta-D-Glucosylceramide" -> Hydrogen Ion + Uridine 5'-diphosphate + Nlc6Cer in the Golgi apparatus. "UDP-GlcNac:Betagal Beta-1, 3-N-Acetylglucosaminyltransferase 3, Golgi Apparatus", encoded by B3GNT3.
- Uridine diphosphate-N-acetylglucosamine + Nlc6Cer -> Hydrogen Ion + Uridine 5'-diphosphate + (Gal)3 (Glc)1 (Glcnac)3 (Cer)1 in the Golgi apparatus. "N-Acetyllactosaminide Beta-1, 6-N-Acetylglucosaminyl-Transferase", encoded by GCNT2.
- Uridine diphosphategalactose + (Gal)3 (Glc)1 (Glcnac)3 (Cer)1 -> Hydrogen Ion + Uridine 5'-diphosphate + I-Antigen in the Golgi apparatus. "UDP-GlcNac:Betagal Beta-1, 3-N-Acetylglucosaminyltransferase 3, Golgi Apparatus", encoded by B3GNT3.
- I-Antigen + 2 GDP-L-fucose -> 2 Hydrogen Ion + (Gal)4 (Glc)1 (GlcNac)3 (LFuc)2 (Cer)1 + 2 Guanosine diphosphate in the Golgi apparatus. Galactoside 2-Alpha-L-Fucosyltransferase 1, encoded by FUT1.
- 2 Uridine diphosphategalactose + (Gal)4 (Glc)1 (GlcNac)3 (LFuc)2 (Cer)1 -> 2 Hydrogen Ion + 2 Uridine 5'-diphosphate + (Gal)6 (Glc)1 (GlcNac)3 (LFuc)2 (Cer)1 in the Golgi apparatus. "Abo Blood Group (Transferase A, Alpha 1-3-N-Acetylgalactosaminyltransferase", encoded by ABO.
- Galactosyl Glucosyl Ceramide + Uridine diphosphate-N-acetylglucosamine -> Hydrogen Ion + Uridine 5'-diphosphate + Lactotriaosylceramide in the Golgi apparatus. "UDP-GlcNac:Betagal Beta-1, 3-N-Acetylglucosaminyltransferase 5", encoded by B3GNT5.
- Uridine diphosphategalactose + Lactotriaosylceramide -> Hydrogen Ion + Uridine 5'-diphosphate + D-Glucosylceramide in the Golgi apparatus. Beta Galactosyltransferase, no gene assigned.
- D-Glucosylceramide + Cytidine monophosphate N-acetylneuraminic acid -> Hydrogen Ion + Cytidine monophosphate + (Gal)3 (Glc)1 (GlcNac)1 (Cer)1 in the Golgi apparatus. "St3 Beta-Galactoside Alpha-2, 3-Sialyltransferase 3", encoded by ST3GAL3 or ST3GAL3 or ST3GAL3 or ST3GAL3 or ST3GAL3 or ST3GAL3 or ST3GAL3 or ST3GAL3 or ST3GAL3 or ST3GAL3 or ST3GAL3.
- GDP-L-fucose + (Gal)3 (Glc)1 (GlcNac)1 (Cer)1 -> Hydrogen Ion + Guanosine diphosphate + "Iv3-A-Neu5Ac,Iii4-A-Fuc-Lc4Cer" in the Golgi apparatus. "Fucosyltransferase 3 (Galactoside 3 (4)-L-Fucosyltransferase, Lewis Blood Group Included) 1", encoded by FUT3.
- Uridine diphosphategalactose + Lactotriaosylceramide -> Hydrogen Ion + Uridine 5'-diphosphate + Lactoneotetraosylceramide in the Golgi apparatus. "UDP-GlcNac:Betagal Beta-1, 3-N-Acetylglucosaminyltransferase 3, Golgi Apparatus", encoded by B3GNT3.
- Uridine diphosphate-N-acetylglucosamine + Lactoneotetraosylceramide -> Hydrogen Ion + Uridine 5'-diphosphate + "N-Acetyl-D-Glucosaminyl-1,3-Beta-D-Galactosyl-1,4-N-Acetyl-Beta-D-Glucosaminyl-1,3-Beta-D-Galactosyl-1,4-Beta-D-Glucosylceramide" in the Golgi apparatus. "UDP-GlcNac:Betagal Beta-1, 3-N-Acetylglucosaminyltransferase 1", encoded by B3GNT2.
- Uridine diphosphategalactose + "N-Acetyl-D-Glucosaminyl-1,3-Beta-D-Galactosyl-1,4-N-Acetyl-Beta-D-Glucosaminyl-1,3-Beta-D-Galactosyl-1,4-Beta-D-Glucosylceramide" -> Hydrogen Ion + Uridine 5'-diphosphate + Nlc6Cer in the Golgi apparatus. "UDP-GlcNac:Betagal Beta-1, 3-N-Acetylglucosaminyltransferase 3, Golgi Apparatus", encoded by B3GNT3.
- Uridine diphosphate-N-acetylglucosamine + Nlc6Cer -> Hydrogen Ion + Uridine 5'-diphosphate + (Gal)3 (Glc)1 (Glcnac)3 (Cer)1 in the Golgi apparatus. "N-Acetyllactosaminide Beta-1, 6-N-Acetylglucosaminyl-Transferase", encoded by GCNT2.
- Uridine diphosphategalactose + (Gal)3 (Glc)1 (Glcnac)3 (Cer)1 -> Hydrogen Ion + Uridine 5'-diphosphate + I-Antigen in the Golgi apparatus. "UDP-GlcNac:Betagal Beta-1, 3-N-Acetylglucosaminyltransferase 3, Golgi Apparatus", encoded by B3GNT3.
- I-Antigen + 2 GDP-L-fucose -> 2 Hydrogen Ion + (Gal)4 (Glc)1 (GlcNac)3 (LFuc)2 (Cer)1 + 2 Guanosine diphosphate in the Golgi apparatus. Galactoside 2-Alpha-L-Fucosyltransferase 1, encoded by FUT1.
- 2 Uridine diphosphategalactose + (Gal)4 (Glc)1 (GlcNac)3 (LFuc)2 (Cer)1 -> 2 Hydrogen Ion + 2 Uridine 5'-diphosphate + (Gal)6 (Glc)1 (GlcNac)3 (LFuc)2 (Cer)1 in the Golgi apparatus. "Abo Blood Group (Transferase A, Alpha 1-3-N-Acetylgalactosaminyltransferase", encoded by ABO.
- Nlc6Cer + Cytidine monophosphate N-acetylneuraminic acid -> Hydrogen Ion + Vi3Neuac-Nlc6Cer + Cytidine monophosphate in the Golgi apparatus. "Type 2 Lactosamine Alpha-2, 3-Sialyltransferase", encoded by ST3GAL6.
- Lactoneotetraosylceramide + Cytidine monophosphate N-acetylneuraminic acid -> Hydrogen Ion + Cytidine monophosphate + "Alpha-N-Acetylneuraminyl-2,3-Beta-D-Galactosyl-1,4-N-Acetyl-Beta-D-Glucosaminyl-1,3-Beta-D-Galactosyl-1,4-D-Glucosylceramide" in the Golgi apparatus. "Type 2 Lactosamine Alpha-2, 3-Sialyltransferase" (EC 2.4.99.10), encoded by ST3GAL6.
- Cytidine monophosphate N-acetylneuraminic acid + "Alpha-N-Acetylneuraminyl-2,3-Beta-D-Galactosyl-1,4-N-Acetyl-Beta-D-Glucosaminyl-1,3-Beta-D-Galactosyl-1,4-D-Glucosylceramide" -> Hydrogen Ion + Cytidine monophosphate + "3',8'-LD1" in the Golgi apparatus. "Alpha-2, 8-Sialyltransferase 8E", encoded by ST8SIA5.
- Galactosyl Glucosyl Ceramide + Uridine diphosphate-N-acetylglucosamine -> Hydrogen Ion + Uridine 5'-diphosphate + Lactotriaosylceramide in the Golgi apparatus. "UDP-GlcNac:Betagal Beta-1, 3-N-Acetylglucosaminyltransferase 5", encoded by B3GNT5.
- Uridine diphosphategalactose + Lactotriaosylceramide -> Hydrogen Ion + Uridine 5'-diphosphate + D-Glucosylceramide in the Golgi apparatus. Beta Galactosyltransferase, no gene assigned.
- D-Glucosylceramide + Cytidine monophosphate N-acetylneuraminic acid -> Hydrogen Ion + Cytidine monophosphate + (Gal)3 (Glc)1 (GlcNac)1 (Cer)1 in the Golgi apparatus. "St3 Beta-Galactoside Alpha-2, 3-Sialyltransferase 3", encoded by ST3GAL3 or ST3GAL3 or ST3GAL3 or ST3GAL3 or ST3GAL3 or ST3GAL3 or ST3GAL3 or ST3GAL3 or ST3GAL3 or ST3GAL3 or ST3GAL3.
- GDP-L-fucose + (Gal)3 (Glc)1 (GlcNac)1 (Cer)1 -> Hydrogen Ion + Guanosine diphosphate + "Iv3-A-Neu5Ac,Iii4-A-Fuc-Lc4Cer" in the Golgi apparatus. "Fucosyltransferase 3 (Galactoside 3 (4)-L-Fucosyltransferase, Lewis Blood Group Included) 1", encoded by FUT3.
- Uridine diphosphategalactose + Lactotriaosylceramide -> Hydrogen Ion + Uridine 5'-diphosphate + Lactoneotetraosylceramide in the Golgi apparatus. "UDP-GlcNac:Betagal Beta-1, 3-N-Acetylglucosaminyltransferase 3, Golgi Apparatus", encoded by B3GNT3.
- Uridine diphosphate-N-acetylglucosamine + Lactoneotetraosylceramide -> Hydrogen Ion + Uridine 5'-diphosphate + "N-Acetyl-D-Glucosaminyl-1,3-Beta-D-Galactosyl-1,4-N-Acetyl-Beta-D-Glucosaminyl-1,3-Beta-D-Galactosyl-1,4-Beta-D-Glucosylceramide" in the Golgi apparatus. "UDP-GlcNac:Betagal Beta-1, 3-N-Acetylglucosaminyltransferase 1", encoded by B3GNT2.
- Uridine diphosphategalactose + "N-Acetyl-D-Glucosaminyl-1,3-Beta-D-Galactosyl-1,4-N-Acetyl-Beta-D-Glucosaminyl-1,3-Beta-D-Galactosyl-1,4-Beta-D-Glucosylceramide" -> Hydrogen Ion + Uridine 5'-diphosphate + Nlc6Cer in the Golgi apparatus. "UDP-GlcNac:Betagal Beta-1, 3-N-Acetylglucosaminyltransferase 3, Golgi Apparatus", encoded by B3GNT3.
- Uridine diphosphate-N-acetylglucosamine + Nlc6Cer -> Hydrogen Ion + Uridine 5'-diphosphate + (Gal)3 (Glc)1 (Glcnac)3 (Cer)1 in the Golgi apparatus. "N-Acetyllactosaminide Beta-1, 6-N-Acetylglucosaminyl-Transferase", encoded by GCNT2.
- Uridine diphosphategalactose + (Gal)3 (Glc)1 (Glcnac)3 (Cer)1 -> Hydrogen Ion + Uridine 5'-diphosphate + I-Antigen in the Golgi apparatus. "UDP-GlcNac:Betagal Beta-1, 3-N-Acetylglucosaminyltransferase 3, Golgi Apparatus", encoded by B3GNT3.
- I-Antigen + 2 GDP-L-fucose -> 2 Hydrogen Ion + (Gal)4 (Glc)1 (GlcNac)3 (LFuc)2 (Cer)1 + 2 Guanosine diphosphate in the Golgi apparatus. Galactoside 2-Alpha-L-Fucosyltransferase 1, encoded by FUT1.
- 2 Uridine diphosphategalactose + (Gal)4 (Glc)1 (GlcNac)3 (LFuc)2 (Cer)1 -> 2 Hydrogen Ion + 2 Uridine 5'-diphosphate + (Gal)6 (Glc)1 (GlcNac)3 (LFuc)2 (Cer)1 in the Golgi apparatus. "Abo Blood Group (Transferase A, Alpha 1-3-N-Acetylgalactosaminyltransferase", encoded by ABO.
- Galactosyl Glucosyl Ceramide + Uridine diphosphate-N-acetylglucosamine -> Hydrogen Ion + Uridine 5'-diphosphate + Lactotriaosylceramide in the Golgi apparatus. "UDP-GlcNac:Betagal Beta-1, 3-N-Acetylglucosaminyltransferase 5", encoded by B3GNT5.
- Uridine diphosphategalactose + Lactotriaosylceramide -> Hydrogen Ion + Uridine 5'-diphosphate + D-Glucosylceramide in the Golgi apparatus. Beta Galactosyltransferase, no gene assigned.
- D-Glucosylceramide + Cytidine monophosphate N-acetylneuraminic acid -> Hydrogen Ion + Cytidine monophosphate + (Gal)3 (Glc)1 (GlcNac)1 (Cer)1 in the Golgi apparatus. "St3 Beta-Galactoside Alpha-2, 3-Sialyltransferase 3", encoded by ST3GAL3 or ST3GAL3 or ST3GAL3 or ST3GAL3 or ST3GAL3 or ST3GAL3 or ST3GAL3 or ST3GAL3 or ST3GAL3 or ST3GAL3 or ST3GAL3.
- GDP-L-fucose + (Gal)3 (Glc)1 (GlcNac)1 (Cer)1 -> Hydrogen Ion + Guanosine diphosphate + "Iv3-A-Neu5Ac,Iii4-A-Fuc-Lc4Cer" in the Golgi apparatus. "Fucosyltransferase 3 (Galactoside 3 (4)-L-Fucosyltransferase, Lewis Blood Group Included) 1", encoded by FUT3.
- Uridine diphosphategalactose + Lactotriaosylceramide -> Hydrogen Ion + Uridine 5'-diphosphate + Lactoneotetraosylceramide in the Golgi apparatus. "UDP-GlcNac:Betagal Beta-1, 3-N-Acetylglucosaminyltransferase 3, Golgi Apparatus", encoded by B3GNT3.
- Uridine diphosphate-N-acetylglucosamine + Lactoneotetraosylceramide -> Hydrogen Ion + Uridine 5'-diphosphate + "N-Acetyl-D-Glucosaminyl-1,3-Beta-D-Galactosyl-1,4-N-Acetyl-Beta-D-Glucosaminyl-1,3-Beta-D-Galactosyl-1,4-Beta-D-Glucosylceramide" in the Golgi apparatus. "UDP-GlcNac:Betagal Beta-1, 3-N-Acetylglucosaminyltransferase 1", encoded by B3GNT2.
- Uridine diphosphategalactose + "N-Acetyl-D-Glucosaminyl-1,3-Beta-D-Galactosyl-1,4-N-Acetyl-Beta-D-Glucosaminyl-1,3-Beta-D-Galactosyl-1,4-Beta-D-Glucosylceramide" -> Hydrogen Ion + Uridine 5'-diphosphate + Nlc6Cer in the Golgi apparatus. "UDP-GlcNac:Betagal Beta-1, 3-N-Acetylglucosaminyltransferase 3, Golgi Apparatus", encoded by B3GNT3.
- Uridine diphosphate-N-acetylglucosamine + Nlc6Cer -> Hydrogen Ion + Uridine 5'-diphosphate + (Gal)3 (Glc)1 (Glcnac)3 (Cer)1 in the Golgi apparatus. "N-Acetyllactosaminide Beta-1, 6-N-Acetylglucosaminyl-Transferase", encoded by GCNT2.
- Uridine diphosphategalactose + (Gal)3 (Glc)1 (Glcnac)3 (Cer)1 -> Hydrogen Ion + Uridine 5'-diphosphate + I-Antigen in the Golgi apparatus. "UDP-GlcNac:Betagal Beta-1, 3-N-Acetylglucosaminyltransferase 3, Golgi Apparatus", encoded by B3GNT3.
- I-Antigen + 2 GDP-L-fucose -> 2 Hydrogen Ion + (Gal)4 (Glc)1 (GlcNac)3 (LFuc)2 (Cer)1 + 2 Guanosine diphosphate in the Golgi apparatus. Galactoside 2-Alpha-L-Fucosyltransferase 1, encoded by FUT1.
- 2 Uridine diphosphategalactose + (Gal)4 (Glc)1 (GlcNac)3 (LFuc)2 (Cer)1 -> 2 Hydrogen Ion + 2 Uridine 5'-diphosphate + (Gal)6 (Glc)1 (GlcNac)3 (LFuc)2 (Cer)1 in the Golgi apparatus. "Abo Blood Group (Transferase A, Alpha 1-3-N-Acetylgalactosaminyltransferase", encoded by ABO.
- Lactoneotetraosylceramide + Cytidine monophosphate N-acetylneuraminic acid -> Hydrogen Ion + Cytidine monophosphate + "Alpha-N-Acetylneuraminyl-2,3-Beta-D-Galactosyl-1,4-N-Acetyl-Beta-D-Glucosaminyl-1,3-Beta-D-Galactosyl-1,4-D-Glucosylceramide" in the Golgi apparatus. "Type 2 Lactosamine Alpha-2, 3-Sialyltransferase" (EC 2.4.99.10), encoded by ST3GAL6.
- Cytidine monophosphate N-acetylneuraminic acid + "Alpha-N-Acetylneuraminyl-2,3-Beta-D-Galactosyl-1,4-N-Acetyl-Beta-D-Glucosaminyl-1,3-Beta-D-Galactosyl-1,4-D-Glucosylceramide" -> Hydrogen Ion + "3',8'-LD1" + Cytidine monophosphate in the Golgi apparatus. "Alpha-2, 8-Sialyltransferase 8E", encoded by ST8SIA5.
- Galactosyl Glucosyl Ceramide + Uridine diphosphate-N-acetylglucosamine -> Hydrogen Ion + Uridine 5'-diphosphate + Lactotriaosylceramide in the Golgi apparatus. "UDP-GlcNac:Betagal Beta-1, 3-N-Acetylglucosaminyltransferase 5", encoded by B3GNT5.
- Uridine diphosphategalactose + Lactotriaosylceramide -> Hydrogen Ion + Uridine 5'-diphosphate + Lactoneotetraosylceramide in the Golgi apparatus. "UDP-GlcNac:Betagal Beta-1, 3-N-Acetylglucosaminyltransferase 3, Golgi Apparatus", encoded by B3GNT3.
- Uridine diphosphate-N-acetylglucosamine + Lactoneotetraosylceramide -> Hydrogen Ion + Uridine 5'-diphosphate + "N-Acetyl-D-Glucosaminyl-1,3-Beta-D-Galactosyl-1,4-N-Acetyl-Beta-D-Glucosaminyl-1,3-Beta-D-Galactosyl-1,4-Beta-D-Glucosylceramide" in the Golgi apparatus. "UDP-GlcNac:Betagal Beta-1, 3-N-Acetylglucosaminyltransferase 1", encoded by B3GNT2.
- Uridine diphosphategalactose + "N-Acetyl-D-Glucosaminyl-1,3-Beta-D-Galactosyl-1,4-N-Acetyl-Beta-D-Glucosaminyl-1,3-Beta-D-Galactosyl-1,4-Beta-D-Glucosylceramide" -> Hydrogen Ion + Uridine 5'-diphosphate + Nlc6Cer in the Golgi apparatus. "UDP-GlcNac:Betagal Beta-1, 3-N-Acetylglucosaminyltransferase 3, Golgi Apparatus", encoded by B3GNT3.
- Uridine diphosphate-N-acetylglucosamine + Nlc6Cer -> Hydrogen Ion + Uridine 5'-diphosphate + (Gal)3 (Glc)1 (Glcnac)3 (Cer)1 in the Golgi apparatus. "N-Acetyllactosaminide Beta-1, 6-N-Acetylglucosaminyl-Transferase", encoded by GCNT2.
- Uridine diphosphategalactose + (Gal)3 (Glc)1 (Glcnac)3 (Cer)1 -> Hydrogen Ion + Uridine 5'-diphosphate + I-Antigen in the Golgi apparatus. "UDP-GlcNac:Betagal Beta-1, 3-N-Acetylglucosaminyltransferase 3, Golgi Apparatus", encoded by B3GNT3.
- I-Antigen + 2 GDP-L-fucose -> 2 Hydrogen Ion + (Gal)4 (Glc)1 (GlcNac)3 (LFuc)2 (Cer)1 + 2 Guanosine diphosphate in the Golgi apparatus. Galactoside 2-Alpha-L-Fucosyltransferase 1, encoded by FUT1.
- 2 Uridine diphosphategalactose + (Gal)4 (Glc)1 (GlcNac)3 (LFuc)2 (Cer)1 -> 2 Hydrogen Ion + 2 Uridine 5'-diphosphate + (Gal)6 (Glc)1 (GlcNac)3 (LFuc)2 (Cer)1 in the Golgi apparatus. "Abo Blood Group (Transferase A, Alpha 1-3-N-Acetylgalactosaminyltransferase", encoded by ABO.
- Lactoneotetraosylceramide + Cytidine monophosphate N-acetylneuraminic acid -> Hydrogen Ion + Cytidine monophosphate + "Alpha-N-Acetylneuraminyl-2,3-Beta-D-Galactosyl-1,4-N-Acetyl-Beta-D-Glucosaminyl-1,3-Beta-D-Galactosyl-1,4-D-Glucosylceramide" in the Golgi apparatus. "Type 2 Lactosamine Alpha-2, 3-Sialyltransferase" (EC 2.4.99.10), encoded by ST3GAL6.
- Cytidine monophosphate N-acetylneuraminic acid + "Alpha-N-Acetylneuraminyl-2,3-Beta-D-Galactosyl-1,4-N-Acetyl-Beta-D-Glucosaminyl-1,3-Beta-D-Galactosyl-1,4-D-Glucosylceramide" -> Hydrogen Ion + "3',8'-LD1" + Cytidine monophosphate in the Golgi apparatus. "Alpha-2, 8-Sialyltransferase 8E", encoded by ST8SIA5.
- Galactosyl Glucosyl Ceramide + Uridine diphosphate-N-acetylglucosamine -> Hydrogen Ion + Uridine 5'-diphosphate + Lactotriaosylceramide in the Golgi apparatus. "UDP-GlcNac:Betagal Beta-1, 3-N-Acetylglucosaminyltransferase 5", encoded by B3GNT5.
- Uridine diphosphategalactose + Lactotriaosylceramide -> Hydrogen Ion + Uridine 5'-diphosphate + Lactoneotetraosylceramide in the Golgi apparatus. "UDP-GlcNac:Betagal Beta-1, 3-N-Acetylglucosaminyltransferase 3, Golgi Apparatus", encoded by B3GNT3.
- Uridine diphosphate-N-acetylglucosamine + Lactoneotetraosylceramide -> Hydrogen Ion + Uridine 5'-diphosphate + "N-Acetyl-D-Glucosaminyl-1,3-Beta-D-Galactosyl-1,4-N-Acetyl-Beta-D-Glucosaminyl-1,3-Beta-D-Galactosyl-1,4-Beta-D-Glucosylceramide" in the Golgi apparatus. "UDP-GlcNac:Betagal Beta-1, 3-N-Acetylglucosaminyltransferase 1", encoded by B3GNT2.
- Uridine diphosphategalactose + "N-Acetyl-D-Glucosaminyl-1,3-Beta-D-Galactosyl-1,4-N-Acetyl-Beta-D-Glucosaminyl-1,3-Beta-D-Galactosyl-1,4-Beta-D-Glucosylceramide" -> Hydrogen Ion + Uridine 5'-diphosphate + Nlc6Cer in the Golgi apparatus. "UDP-GlcNac:Betagal Beta-1, 3-N-Acetylglucosaminyltransferase 3, Golgi Apparatus", encoded by B3GNT3.
- Uridine diphosphate-N-acetylglucosamine + Nlc6Cer -> Hydrogen Ion + Uridine 5'-diphosphate + (Gal)3 (Glc)1 (Glcnac)3 (Cer)1 in the Golgi apparatus. "N-Acetyllactosaminide Beta-1, 6-N-Acetylglucosaminyl-Transferase", encoded by GCNT2.
- Uridine diphosphategalactose + (Gal)3 (Glc)1 (Glcnac)3 (Cer)1 -> Hydrogen Ion + Uridine 5'-diphosphate + I-Antigen in the Golgi apparatus. "UDP-GlcNac:Betagal Beta-1, 3-N-Acetylglucosaminyltransferase 3, Golgi Apparatus", encoded by B3GNT3.
- I-Antigen + 2 GDP-L-fucose -> 2 Hydrogen Ion + (Gal)4 (Glc)1 (GlcNac)3 (LFuc)2 (Cer)1 + 2 Guanosine diphosphate in the Golgi apparatus. Galactoside 2-Alpha-L-Fucosyltransferase 1, encoded by FUT1.
- 2 Uridine diphosphategalactose + (Gal)4 (Glc)1 (GlcNac)3 (LFuc)2 (Cer)1 -> 2 Hydrogen Ion + 2 Uridine 5'-diphosphate + (Gal)6 (Glc)1 (GlcNac)3 (LFuc)2 (Cer)1 in the Golgi apparatus. "Abo Blood Group (Transferase A, Alpha 1-3-N-Acetylgalactosaminyltransferase", encoded by ABO.
- Lactoneotetraosylceramide + Cytidine monophosphate N-acetylneuraminic acid -> Hydrogen Ion + Cytidine monophosphate + "Alpha-N-Acetylneuraminyl-2,3-Beta-D-Galactosyl-1,4-N-Acetyl-Beta-D-Glucosaminyl-1,3-Beta-D-Galactosyl-1,4-D-Glucosylceramide" in the Golgi apparatus. "Type 2 Lactosamine Alpha-2, 3-Sialyltransferase" (EC 2.4.99.10), encoded by ST3GAL6.
- Cytidine monophosphate N-acetylneuraminic acid + "Alpha-N-Acetylneuraminyl-2,3-Beta-D-Galactosyl-1,4-N-Acetyl-Beta-D-Glucosaminyl-1,3-Beta-D-Galactosyl-1,4-D-Glucosylceramide" -> Hydrogen Ion + "3',8'-LD1" + Cytidine monophosphate in the Golgi apparatus. "Alpha-2, 8-Sialyltransferase 8E", encoded by ST8SIA5.
- Galactosyl Glucosyl Ceramide + Uridine diphosphate-N-acetylglucosamine -> Hydrogen Ion + Uridine 5'-diphosphate + Lactotriaosylceramide in the Golgi apparatus. "UDP-GlcNac:Betagal Beta-1, 3-N-Acetylglucosaminyltransferase 5", encoded by B3GNT5.
- Uridine diphosphategalactose + Lactotriaosylceramide -> Hydrogen Ion + Uridine 5'-diphosphate + D-Glucosylceramide in the Golgi apparatus. Beta Galactosyltransferase, no gene assigned.
- D-Glucosylceramide + Cytidine monophosphate N-acetylneuraminic acid -> Hydrogen Ion + Cytidine monophosphate + (Gal)3 (Glc)1 (GlcNac)1 (Cer)1 in the Golgi apparatus. "St3 Beta-Galactoside Alpha-2, 3-Sialyltransferase 3", encoded by ST3GAL3 or ST3GAL3 or ST3GAL3 or ST3GAL3 or ST3GAL3 or ST3GAL3 or ST3GAL3 or ST3GAL3 or ST3GAL3 or ST3GAL3 or ST3GAL3.
- GDP-L-fucose + (Gal)3 (Glc)1 (GlcNac)1 (Cer)1 -> Hydrogen Ion + Guanosine diphosphate + "Iv3-A-Neu5Ac,Iii4-A-Fuc-Lc4Cer" in the Golgi apparatus. "Fucosyltransferase 3 (Galactoside 3 (4)-L-Fucosyltransferase, Lewis Blood Group Included) 1", encoded by FUT3.
- Uridine diphosphategalactose + Lactotriaosylceramide -> Hydrogen Ion + Uridine 5'-diphosphate + Lactoneotetraosylceramide in the Golgi apparatus. "UDP-GlcNac:Betagal Beta-1, 3-N-Acetylglucosaminyltransferase 3, Golgi Apparatus", encoded by B3GNT3.
- Uridine diphosphate-N-acetylglucosamine + Lactoneotetraosylceramide -> Hydrogen Ion + Uridine 5'-diphosphate + "N-Acetyl-D-Glucosaminyl-1,3-Beta-D-Galactosyl-1,4-N-Acetyl-Beta-D-Glucosaminyl-1,3-Beta-D-Galactosyl-1,4-Beta-D-Glucosylceramide" in the Golgi apparatus. "UDP-GlcNac:Betagal Beta-1, 3-N-Acetylglucosaminyltransferase 1", encoded by B3GNT2.
- Uridine diphosphategalactose + "N-Acetyl-D-Glucosaminyl-1,3-Beta-D-Galactosyl-1,4-N-Acetyl-Beta-D-Glucosaminyl-1,3-Beta-D-Galactosyl-1,4-Beta-D-Glucosylceramide" -> Hydrogen Ion + Uridine 5'-diphosphate + Nlc6Cer in the Golgi apparatus. "UDP-GlcNac:Betagal Beta-1, 3-N-Acetylglucosaminyltransferase 3, Golgi Apparatus", encoded by B3GNT3.
- Uridine diphosphate-N-acetylglucosamine + Nlc6Cer -> Hydrogen Ion + Uridine 5'-diphosphate + (Gal)3 (Glc)1 (Glcnac)3 (Cer)1 in the Golgi apparatus. "N-Acetyllactosaminide Beta-1, 6-N-Acetylglucosaminyl-Transferase", encoded by GCNT2.
- Uridine diphosphategalactose + (Gal)3 (Glc)1 (Glcnac)3 (Cer)1 -> Hydrogen Ion + Uridine 5'-diphosphate + I-Antigen in the Golgi apparatus. "UDP-GlcNac:Betagal Beta-1, 3-N-Acetylglucosaminyltransferase 3, Golgi Apparatus", encoded by B3GNT3.
- I-Antigen + 2 GDP-L-fucose -> 2 Hydrogen Ion + (Gal)4 (Glc)1 (GlcNac)3 (LFuc)2 (Cer)1 + 2 Guanosine diphosphate in the Golgi apparatus. Galactoside 2-Alpha-L-Fucosyltransferase 1, encoded by FUT1.
- 2 Uridine diphosphategalactose + (Gal)4 (Glc)1 (GlcNac)3 (LFuc)2 (Cer)1 -> 2 Hydrogen Ion + 2 Uridine 5'-diphosphate + (Gal)6 (Glc)1 (GlcNac)3 (LFuc)2 (Cer)1 in the Golgi apparatus. "Abo Blood Group (Transferase A, Alpha 1-3-N-Acetylgalactosaminyltransferase", encoded by ABO.
- Galactosyl Glucosyl Ceramide + Uridine diphosphate-N-acetylglucosamine -> Hydrogen Ion + Uridine 5'-diphosphate + Lactotriaosylceramide in the Golgi apparatus. "UDP-GlcNac:Betagal Beta-1, 3-N-Acetylglucosaminyltransferase 5", encoded by B3GNT5.